AGORA2 Salmonella enterica subsp enterica serovar Montevideo str CT 02035320: Pyrimidine catabolism
Organism: Salmonella enterica subsp enterica serovar Montevideo str CT 02035320
12 reactions and 9 genes.

1. Cytosine Deaminase (CSND), EC 3.5.4.1
   cytosine + Water + proton → Ammonium + uracil  (cytosol)
   Genes: QX46_RS15495

2. Pyrimidine-Nucleoside Phosphorylase (Uracil) (PYNP2r), EC 2.4.2.2, 2.4.2.3
   hydrogenphosphate + Uridine ⇌ alpha-D-Ribose 1-phosphate + uracil  (cytosol)
   Genes: QX46_RS11570

3. DUTP Diphosphatase (DUTPDP), EC 3.6.1.-, 3.6.1.23, 3.6.1.9
   dUTP + Water → dUMP + proton + Diphosphate  (cytosol)
   Genes: QX46_RS12370

4. 5-Nucleotidase (dUMP) (NTD1), EC 3.1.3.5, 3.1.3.89
   dUMP + Water → Deoxyuridine + hydrogenphosphate  (cytosol)
   Genes: (QX46_RS11385 or QX46_RS03715 or QX46_RS19590) or QX46_RS19165

5. 5-Methylcytosine aminohydrolase (MCSNAH1r), EC 3.5.4.1
   5-Methylcytosine + Water + proton → Ammonium + Thymine  (cytosol)
   Genes: QX46_RS15495

6. Thymidine Phosphorylase (TMDPP), EC 2.4.2.2, 2.4.2.4
   hydrogenphosphate + Thymidine ⇌ 2-Deoxy-D-ribose 1-phosphate + Thymine  (cytosol)
   Genes: QX46_RS19285

7. 5-Nucleotidase (UMP) (NTD2), EC 3.1.3.5
   Water + UMP → hydrogenphosphate + Uridine  (cytosol)
   Genes: QX46_RS03715 or QX46_RS19590 or QX46_RS11385

8. 5-Nucleotidase (dCMP) (NTD3), EC 3.1.3.5, 3.1.3.89
   dCMP + Water → Deoxycytidine + hydrogenphosphate  (cytosol)
   Genes: QX46_RS19590 or QX46_RS03715 or QX46_RS11385

9. Deoxycytidine Deaminase (DCYTD), EC 3.5.4.5
   Deoxycytidine + Water + proton → Deoxyuridine + Ammonium  (cytosol)
   Genes: QX46_RS14795

10. 5-Nucleotidase (CMP) (NTD4), EC 3.1.3.5, 3.1.3.91
   CMP + Water → Cytidine + hydrogenphosphate  (cytosol)
   Genes: QX46_RS11385 or QX46_RS03715 or QX46_RS19590

11. Cytidine Deaminase (CYTD), EC 3.5.4.5
   Cytidine + Water + proton → Ammonium + Uridine  (cytosol)
   Genes: QX46_RS14795

12. 5-Nucleotidase (dTMP) (NTD5), EC 3.1.3.35, 3.1.3.5, 3.1.3.89
   dTMP + Water → hydrogenphosphate + Thymidine  (cytosol)
   Genes: QX46_RS19590 or QX46_RS03715 or QX46_RS11385